1965603.0 (lanl/friendlyNets): Glycine, serine and threonine metabolism
Organism: Blautia sp. An249
16 reactions and 29 genes.
The model file names no subsystems; reactions are grouped by the subsystem or pathway that their identifiers have in BiGG, VMH, KEGG or MetaCyc, so a group may be only a fragment of its pathway.

- ATP + L-Aspartate ⇌ 4-Phospho-L-aspartate + ADP in the cytosol. ATP:L-aspartate 4-phosphotransferase (EC 2.7.2.4), encoded by WP_087225773.1 or WP_087222447.1.
- NADPH + H+ + 4-Phospho-L-aspartate → NADP + Phosphate + L-Aspartate4-semialdehyde in the cytosol. L-Aspartate-4-semialdehyde:NADP+ oxidoreductase (phosphorylating) (EC 1.2.1.11), encoded by WP_087223355.1.
- L-Homoserine + NAD ⇌ NADH + H+ + L-Aspartate4-semialdehyde in the cytosol. L-Homoserine:NAD+ oxidoreductase (EC 1.1.1.3), encoded by WP_087218786.1 or WP_087222324.1.
- NADP + L-Homoserine ⇌ NADPH + H+ + L-Aspartate4-semialdehyde in the cytosol. L-Homoserine:NADP+ oxidoreductase (EC 1.1.1.3), encoded by WP_087218786.1 or WP_087222324.1.
- Glycerate + ATP → 3-Phosphoglycerate + ADP + H+ in the cytosol. ATP:(R)-glycerate 3-phosphotransferase (EC 2.7.1.31), encoded by WP_087218357.1.
- NAD + 3-Phosphoglycerate ⇌ 3-Phosphonooxypyruvate + NADH + H+ in the cytosol. 3-Phospho-D-glycerate:NAD+ 2-oxidoreductase (EC 1.1.1.95), encoded by WP_087218219.1 or WP_087223429.1 or WP_087223823.1 or WP_087226131.1 or WP_087224623.1 or WP_242970218.1.
- phosphoserine + 2-Oxoglutarate ⇌ L-Glutamate + 3-Phosphonooxypyruvate in the cytosol. 3-Phosphoserine:2-oxoglutarate aminotransferase (EC 2.6.1.52), encoded by WP_087223431.1.
- H2O + Glycine + 5-10-Methylenetetrahydrofolate ⇌ Tetrahydrofolate + L-Serine in the cytosol. 5,10-Methylenetetrahydrofolate:glycine hydroxymethyltransferase (EC 2.1.2.1), encoded by WP_087224021.1 or WP_087220455.1 or WP_087224014.1.
- L-Serine → NH3 + Pyruvate in the cytosol. L-serine ammonia-lyase (EC 4.2.1.13, 4.3.1.17, 4.3.1.19), encoded by WP_087222847.1 or ((WP_087225770.1 or WP_087225541.1) and (WP_087225541.1 or WP_087225767.1)).
- L-Serine + Indoleglycerol phosphate → H2O + L-Tryptophan + Glyceraldehyde3-phosphate in the cytosol. L-serine hydro-lyase [adding 1-C-(indol-3-yl)glycerol 3-phosphate; L-tryptophan and glyceraldehyde-3-phosphate-forming] (EC 4.2.1.20), encoded by WP_087218351.1 and (WP_087218354.1 or WP_087218065.1).
- L-Serine + Homocysteine → H2O + (2R)-2-azaniumyl-4-{[(2R)-2-azaniumyl-2-carboxylatoethyl]sulfanyl}butanoate in the cytosol. L-serine hydro-lyase (adding homocysteine; L-cystathionine-forming) (EC 4.2.1.22), no gene assigned.
- O-Phospho-L-homoserine + H2O → Phosphate + L-Threonine in the cytosol. O-phospho-L-homoserine phosphate-lyase (adding water;L-threonine-forming) (EC 4.2.3.1, 4.2.99.2), encoded by WP_087226554.1.
- L-Threonine → 2-Oxobutyrate + NH3 in the cytosol. L-threonine ammonia-lyase (2-oxobutanoate-forming) (EC 4.3.1.19), encoded by WP_087222847.1.
- NAD + L-Threonine ⇌ L-2-Amino-acetoacetate + NADH + H+ in the cytosol. L-Threonine:NAD+ oxidoreductase (EC 1.1.1.103), encoded by WP_087223839.1.
- D-Serine → NH3 + Pyruvate in the cytosol. D-serine ammonia-lyase (EC 4.3.1.18), encoded by WP_087224023.1.
- NAD + Choline ⇌ Betaine aldehyde + NADH + H+ in the cytosol. choline dehydrogenase (EC 1.1.1.1), encoded by WP_087221928.1 or WP_087222703.1 or WP_087222299.1.